# Metabolic pathways - Cucurbita maxima (winter squash) (part 10 of 14)
KEGG pathway cmax01100
Organism: Cucurbita maxima (winter squash) (Eukaryotes > Plants > Eudicots > Cucumber family)
Derived from the reference map by orthology, which does not show that the pathway is active here.

Further reactions:
* Links NADPH + Magnesium protoporphyrin monomethyl ester and NADP+ + Divinylprotochlorophyllide. Magnesium protoporphyrin monomethyl ester + 3 NADPH + 3 H+ + 3 Oxygen <=> Divinylprotochlorophyllide + 3 NADP+ + 5 H2O (R10068, EC 1.14.13.81). Catalysed by magnesium-protoporphyrin IX monomethyl ester (oxidative) cyclase: 111466024, 111478142.
* Protochlorophyllide <=> Chlorophyllide. Chlorophyllide + NADP+ <=> Protochlorophyllide + NADPH + H+ (R03845, EC 1.3.1.33). Catalysed by protochlorophyllide reductase: 111476889, 111480471, 111483858.
* Chlorophyllide <=> Chlorophyll a. Chlorophyll a + H2O <=> Chlorophyllide + Phytol (R05618, EC 3.1.1.14). Catalysed by chlorophyllase: 111499382.
* Chlorophyllide <=> Chlorophyll a. Chlorophyllide + Phytyl diphosphate <=> Chlorophyll a + Diphosphate (R06284, EC 2.5.1.62). Catalysed by chlorophyll/bacteriochlorophyll a synthase: 111466211, 111478261.
* Chlorophyllide <=> 7(1)-Hydroxychlorophyllide a. Chlorophyllide + Oxygen + NADPH + H+ <=> 7(1)-Hydroxychlorophyllide a + H2O + NADP+ (R08203, EC 1.14.13.122). Catalysed by chlorophyllide a oxygenase: 111487368, 111489155.
* 7(1)-Hydroxychlorophyllide a <=> Chlorophyllide b. 7(1)-Hydroxychlorophyllide a + Oxygen + NADPH + H+ <=> Chlorophyllide b + 2 H2O + NADP+ (R08204, EC 1.14.13.122). Catalysed by chlorophyllide a oxygenase: 111487368, 111489155.
* 7(1)-Hydroxychlorophyllide a <=> Chlorophyllide b. 7(1)-Hydroxychlorophyllide a + NAD+ <=> Chlorophyllide b + NADH + H+ (R08914, EC 1.1.1.294). Catalysed by chlorophyll(ide) b reductase: 111465318, 111485144, 111488939.
* 7(1)-Hydroxychlorophyllide a <=> Chlorophyllide b. 7(1)-Hydroxychlorophyllide a + NADP+ <=> Chlorophyllide b + NADPH + H+ (R08915, EC 1.1.1.294). Catalysed by chlorophyll(ide) b reductase: 111465318, 111485144, 111488939.
* Divinylprotochlorophyllide <=> Protochlorophyllide. Divinylprotochlorophyllide + NADPH + H+ <=> Protochlorophyllide + NADP+ (R06896, EC 1.3.1.75). Catalysed by divinyl chlorophyllide a 8-vinyl-reductase: 111479393.
* Heme <=> Heme O. Heme + H2O + trans,trans-Farnesyl diphosphate <=> Heme O + Diphosphate (R07411, EC 2.5.1.141). Catalysed by heme o synthase: 111473826, 111479701.
* Heme O <=> Heme A. Heme O + H2O + 2 Acceptor <=> Heme A + 2 Reduced acceptor (R07412, EC 1.17.99.9). Catalysed by heme a synthase: 111482650.
* Heme <=> Biliverdin. Heme + 6 Reduced ferredoxin + 3 Oxygen + 6 H+ <=> Biliverdin + Fe2+ + CO + 6 Oxidized ferredoxin + 3 H2O (R11579, EC 1.14.15.20). Catalysed by heme oxygenase (biliverdin-producing, ferredoxin): 111485249, 111500260.
* L-Proline <=> Hydroxyproline. L-Proline + 2-Oxoglutarate + Oxygen <=> Hydroxyproline + Succinate + CO2 (R01252, EC 1.14.11.2). Catalysed by prolyl 4-hydroxylase: 111465625, 111465626, 111465655, 111469906, 111470811, 111471522, 111472232, 111477685, 111478689, 111479450, 111480082, 111487502, 111489579, 111494385, 111497009, 111497367, 111499059.
* Hydroxyproline <=> L-1-Pyrroline-3-hydroxy-5-carboxylate. Hydroxyproline + NAD+ <=> L-1-Pyrroline-3-hydroxy-5-carboxylate + NADH + H+ (R03291, EC 1.5.1.2). Catalysed by pyrroline-5-carboxylate reductase: 111466079, 111467254.
* Hydroxyproline <=> L-1-Pyrroline-3-hydroxy-5-carboxylate. Hydroxyproline + NADP+ <=> L-1-Pyrroline-3-hydroxy-5-carboxylate + NADPH + H+ (R03293, EC 1.5.1.2). Catalysed by pyrroline-5-carboxylate reductase: 111466079, 111467254.
* alpha-D-Ribose 1-phosphate <=> D-Ribose 5-phosphate (R01057, EC 5.4.2.2). Catalysed by phosphoglucomutase: 111468945, 111472098, 111487591, 111490889.
* UMP <=> UTP. UTP + H2O <=> UMP + Diphosphate (R00662, EC 3.6.1.9). Catalysed by ectonucleotide pyrophosphatase/phosphodiesterase family member 1/3: 111465523, 111493831.
* UMP <=> Uridine. UMP + H2O <=> Uridine + Orthophosphate (R00963, EC 3.1.3.5). Catalysed by 5'/3'-nucleotidase: 111472327, 111479092, 111479950, 111492732.
* UMP <=> Uracil. UMP + Diphosphate <=> Uracil + 5-Phospho-alpha-D-ribose 1-diphosphate (R00966, EC 2.4.2.9). Catalysed by uracil phosphoribosyltransferase: 111478278.
* UMP <=> Uridine. UTP + Uridine <=> UDP + UMP (R00967). Catalysed by uridine kinase: 111467720, 111476558, 111480567, 111485344, 111486660, 111489520, 111492583, 111499863.
* UMP <=> Uridine. GTP + Uridine <=> GDP + UMP (R00968, EC 2.7.1.48). Catalysed by uridine kinase: 111467720, 111476558, 111480567, 111485344, 111486660, 111489520, 111492583, 111499863.
* UMP <=> Uridine. ITP + Uridine <=> IDP + UMP (R00970). Catalysed by uridine kinase: 111467720, 111476558, 111480567, 111485344, 111486660, 111489520, 111492583, 111499863.
* UMP <=> Uridine. dGTP + Uridine <=> dGDP + UMP (R01880). Catalysed by uridine kinase: 111467720, 111476558, 111480567, 111485344, 111486660, 111489520, 111492583, 111499863.
* UMP <=> Uridine. dTTP + Uridine <=> dTDP + UMP (R02097). Catalysed by uridine kinase: 111467720, 111476558, 111480567, 111485344, 111486660, 111489520, 111492583, 111499863.
* UMP <=> Uridine. dCTP + Uridine <=> dCDP + UMP (R02327). Catalysed by uridine kinase: 111467720, 111476558, 111480567, 111485344, 111486660, 111489520, 111492583, 111499863.
* UMP <=> Uridine. dUTP + Uridine <=> dUDP + UMP (R02332). Catalysed by uridine kinase: 111467720, 111476558, 111480567, 111485344, 111486660, 111489520, 111492583, 111499863.
* Riboflavin <=> FMN. FMN + H2O <=> Riboflavin + Orthophosphate (R00548, EC 3.1.3.102, 3.1.3.2). Catalysed by tartrate-resistant acid phosphatase type 5: 111489845; FMN hydrolase / 5-amino-6-(5-phospho-D-ribitylamino)uracil phosphatase: 111465373; riboflavin kinase / FMN hydrolase: 111486111, 111495153.
* FAD <=> FMN. FAD + H2O <=> AMP + FMN (R00160, EC 3.6.1.18, 3.6.1.9). Catalysed by ectonucleotide pyrophosphatase/phosphodiesterase family member 1/3: 111465523, 111493831; ADP-ribose/FAD diphosphatase: 111481706.
* Thiamin diphosphate <=> Thiamin monophosphate. Thiamin diphosphate + H2O <=> Thiamin monophosphate + Orthophosphate (R00615, EC 3.6.1.15, 3.6.1.-). Catalysed by nucleoside-triphosphatase: 111470238; ribosome biogenesis GTPase / thiamine phosphate phosphatase: 111496452.
* Thiamin diphosphate <=> Thiamin triphosphate. Thiamin diphosphate + ADP <=> Thiamin triphosphate + AMP (R11319, EC 2.7.4.3). Catalysed by adenylate kinase: 111465483, 111471193, 111477697, 111481491, 111485087, 111486703, 111487004, 111487285, 111488943, 111490228.
* 1-Phosphatidyl-D-myo-inositol <=> Inositol 1-phosphate. 1-Phosphatidyl-D-myo-inositol + H2O <=> Inositol 1-phosphate + 1,2-Diacyl-sn-glycerol (R03332, EC 3.1.4.11, 3.1.4.3). Catalysed by phospholipase C: 111484775, 111485424, 111494535, 111499460, 111500200; phosphatidylinositol phospholipase C, delta: 111469413, 111469541, 111477133, 111487722, 111490881, 111492913.
* Inositol 1-phosphate <=> myo-Inositol. Inositol 1-phosphate + H2O <=> myo-Inositol + Orthophosphate (R01185, EC 3.1.3.25). Catalysed by myo-inositol-1(or 4)-monophosphatase: 111495673; inositol-phosphate phosphatase / L-galactose 1-phosphate phosphatase: 111466554, 111478849, 111495495; inositol-phosphate phosphatase / L-galactose 1-phosphate phosphatase / histidinol-phosphatase: 111484263.
* myo-Inositol + CDP-diacylglycerol <=> 1-Phosphatidyl-D-myo-inositol. CDP-diacylglycerol + myo-Inositol <=> CMP + 1-Phosphatidyl-D-myo-inositol (R01802, EC 2.7.8.11). Catalysed by CDP-diacylglycerol--inositol 3-phosphatidyltransferase: 111469865, 111483948.
* 1-Phosphatidyl-D-myo-inositol <=> 1-Phosphatidyl-1D-myo-inositol 3-phosphate. ATP + 1-Phosphatidyl-D-myo-inositol <=> ADP + 1-Phosphatidyl-1D-myo-inositol 3-phosphate (R03362, EC 2.7.1.137). Catalysed by phosphatidylinositol 3-kinase: 111491915.
* 1-Phosphatidyl-D-myo-inositol <=> 1-Phosphatidyl-1D-myo-inositol 3-phosphate. 1-Phosphatidyl-1D-myo-inositol 3-phosphate + H2O <=> 1-Phosphatidyl-D-myo-inositol + Orthophosphate (R03363, EC 3.1.3.67). Catalysed by phosphatidylinositol-3,4,5-trisphosphate 3-phosphatase and dual-specificity protein phosphatase PTEN: 111468652, 111470956, 111482302, 111485967, 111497091.
* 1-Phosphatidyl-D-myo-inositol <=> 1-Phosphatidyl-1D-myo-inositol 4-phosphate. 1-Phosphatidyl-1D-myo-inositol 4-phosphate + H2O <=> 1-Phosphatidyl-D-myo-inositol + Orthophosphate (R11680, EC 3.1.3.-). Catalysed by phosphatidylinositol 4-phosphatase: 111470177, 111477656, 111497329.
* (GlcN)1 (Ino(acyl)-P)1 (Man)4 (EtN)1 (P)1 <=> (GlcN)1 (Ino(acyl)-P)1 (Man)4 (EtN)2 (P)2. Phosphatidylethanolamine + G00140 <=> 1,2-Diacyl-sn-glycerol + G00141 (R05923, EC 2.7.-.-). Catalysed by GPI ethanolamine phosphate transferase 2/3 subunit F: 111493110; GPI ethanolamine phosphate transferase 3 subunit O: 111490372.
* (GlcN)1 (Ino(acyl)-P)1 (Man)4 (EtN)2 (P)2 <=> (GlcN)1 (Ino(acyl)-P)1 (Man)4 (EtN)3 (P)3. Phosphatidylethanolamine + G00141 <=> 1,2-Diacyl-sn-glycerol + G00151 (R05924, EC 2.7.-.-). Catalysed by GPI ethanolamine phosphate transferase 2/3 subunit F: 111493110; ethanolamine phosphate transferase 2 subunit G: 111497100.
* Menaquinone <=> Menaquinol. Menaquinone + H+ + NADH <=> Menaquinol + NAD+ (R02964, EC 1.6.5.2). Catalysed by NAD(P)H dehydrogenase (quinone): 111477716, 111478494, 111483307, 111489143, 111496711, 111499894, 111499986.
* 2-Polyprenyl-6-methoxyphenol <=> 2-Polyprenyl-6-methoxy-1,4-benzoquinone. 2-Polyprenyl-6-methoxyphenol + Oxygen <=> 2-Polyprenyl-6-methoxy-1,4-benzoquinone + H2O (R08773, EC 1.14.13.-). Catalysed by 4-hydroxy-3-polyprenylbenzoate 5-hydroxylase / 2-methoxy-6-polyprenylphenol 4-hydroxylase: 111483410.
* 2-Polyprenyl-6-methoxy-1,4-benzoquinone <=> 2-Polyprenyl-3-methyl-6-methoxy-1,4-benzoquinone. 2-Polyprenyl-6-methoxy-1,4-benzoquinone + S-Adenosyl-L-methionine <=> 2-Polyprenyl-3-methyl-6-methoxy-1,4-benzoquinone + S-Adenosyl-L-homocysteine (R08774). Catalysed by 2-methoxy-6-polyprenyl-1,4-benzoquinol methylase: 111469409, 111486704.
* L-Homocysteine <=> L-Methionine. S-Methyl-L-methionine + L-Homocysteine <=> 2 L-Methionine (R11063, EC 2.1.1.10). Catalysed by homocysteine S-methyltransferase: 111467714, 111487630, 111488001, 111494830, 111499379.
* UDP-N-acetylmuramoyl-L-alanyl-D-glutamyl-6-carboxy-L-lysyl-D-alanyl-D-alanine <=> Undecaprenyl-diphospho-N-acetylmuramoyl-L-alanyl-D-glutamyl-meso-2,6-diaminopimeloyl-D-alanyl-D-alanine. UDP-N-acetylmuramoyl-L-alanyl-D-glutamyl-6-carboxy-L-lysyl-D-alanyl-D-alanine + di-trans,poly-cis-Undecaprenyl phosphate <=> UMP + Undecaprenyl-diphospho-N-acetylmuramoyl-L-alanyl-D-glutamyl-meso-2,6-diaminopimeloyl-D-alanyl-D-alanine (R05630, EC 2.7.8.13). Catalysed by phospho-N-acetylmuramoyl-pentapeptide-transferase: 111495555.
* Undecaprenyl-diphospho-N-acetylmuramoyl-L-alanyl-D-glutamyl-meso-2,6-diaminopimeloyl-D-alanyl-D-alanine <=> Undecaprenyl-diphospho-N-acetylmuramoyl-(N-acetylglucosamine)-L-alanyl-D-glutamyl-meso-2,6-diaminopimeloyl-D-alanyl-D-alanine. Undecaprenyl-diphospho-N-acetylmuramoyl-L-alanyl-D-glutamyl-meso-2,6-diaminopimeloyl-D-alanyl-D-alanine + UDP-N-acetyl-alpha-D-glucosamine <=> Undecaprenyl-diphospho-N-acetylmuramoyl-(N-acetylglucosamine)-L-alanyl-D-glutamyl-meso-2,6-diaminopimeloyl-D-alanyl-D-alanine + UDP (R05032, EC 2.4.1.227). Catalysed by UDP-N-acetylglucosamine--N-acetylmuramyl-(pentapeptide) pyrophosphoryl-undecaprenol N-acetylglucosamine transferase: 111490345.
* UDP-glucose <=> D-Glucose 1-phosphate. UDP-glucose + H2O <=> UMP + D-Glucose 1-phosphate (R00287, EC 3.6.1.9). Catalysed by ectonucleotide pyrophosphatase/phosphodiesterase family member 1/3: 111465523, 111493831.
* Sucrose <=> D-Glucose + D-Fructose. Sucrose + H2O <=> D-Fructose + D-Glucose (R00801, EC 3.2.1.20, 3.2.1.26). Catalysed by alpha-glucosidase: 111495351; beta-fructofuranosidase: 111468937, 111468998, 111481203, 111481615, 111481807, 111488605, 111491703, 111498679, 111498896, 111498902, 111499236, 111499237, 111499336; beta-fructofuranosidase: 111465463, 111467749, 111476457, 111479350, 111480561, 111482669, 111486232.
* alpha,alpha-Trehalose <=> D-Glucose. alpha,alpha-Trehalose + H2O <=> 2 D-Glucose (R00010, EC 3.2.1.28). Catalysed by alpha,alpha-trehalase: 111491217.
* UDP-glucose <=> Sucrose. UDP-glucose + D-Fructose <=> UDP + Sucrose (R00806, EC 2.4.1.13). Catalysed by sucrose synthase: 111466367, 111484831, 111487031, 111489205, 111492795, 111493280, 111495515.
* UDP-glucose <=> alpha,alpha'-Trehalose 6-phosphate. UDP-glucose + alpha-D-Glucose 6-phosphate <=> UDP + alpha,alpha'-Trehalose 6-phosphate (R02737, EC 2.4.1.15). Catalysed by trehalose 6-phosphate synthase/phosphatase: 111465934, 111468117, 111477111, 111478556, 111480459, 111485314, 111485611, 111486296, 111487151, 111490374, 111490653, 111496814, 111498334, 111500154.
* alpha,alpha'-Trehalose 6-phosphate <=> alpha,alpha-Trehalose. alpha,alpha'-Trehalose 6-phosphate + H2O <=> alpha,alpha-Trehalose + Orthophosphate (R02778, EC 3.1.3.12). Catalysed by trehalose 6-phosphate phosphatase: 111465045, 111466421, 111480555, 111482639, 111482936, 111483480, 111492159, 111498409; trehalose 6-phosphate synthase/phosphatase: 111465934, 111468117, 111477111, 111478556, 111480459, 111485314, 111485611, 111486296, 111487151, 111490374, 111490653, 111496814, 111498334, 111500154.
* Cellobiose <=> D-Glucose. Cellobiose + H2O <=> 2 D-Glucose (R00306, EC 3.2.1.21). Catalysed by beta-glucosidase: 111466814, 111480568, 111482472, 111492124, 111493363, 111496549; beta-glucosidase: 111467651, 111468112, 111469476, 111473438, 111479898, 111485719; beta-glucosidase: 111476863, 111482003, 111483035, 111490063, 111495299.
* Cellulose <=> Cellodextrin. Cellulose + H2O <=> Cellulose + Cellodextrin (R11307, EC 3.2.1.4). Catalysed by endoglucanase: 111468849, 111468874, 111469038, 111471942, 111472107, 111472642, 111472681, 111474044, 111474045, 111474046, 111474048, 111474120, 111474121, 111474122, 111475389, 111477829, 111479337, 111482627, 111483408, 111484228, 111487386, 111487683, 111487943, 111488085, 111490847, 111490952, 111491191, 111491432, 111492020, 111492677, 111496447, 111496466, 111496467, 111497801, 111498871, 111498872.
* Cellodextrin <=> Cellobiose. Cellodextrin + (n-2) H2O <=> (n-2) D-Glucose + Cellobiose (R02887, EC 3.2.1.21). Catalysed by beta-glucosidase: 111466814, 111480568, 111482472, 111492124, 111493363, 111496549; beta-glucosidase: 111467651, 111468112, 111469476, 111473438, 111479898, 111485719; beta-glucosidase: 111476863, 111482003, 111483035, 111490063, 111495299.
* Cellodextrin <=> Cellobiose (R11308, EC 3.2.1.4). Catalysed by endoglucanase: 111468849, 111468874, 111469038, 111471942, 111472107, 111472642, 111472681, 111474044, 111474045, 111474046, 111474048, 111474120, 111474121, 111474122, 111475389, 111477829, 111479337, 111482627, 111483408, 111484228, 111487386, 111487683, 111487943, 111488085, 111490847, 111490952, 111491191, 111491432, 111492020, 111492677, 111496447, 111496466, 111496467, 111497801, 111498871, 111498872.
* 1,3-beta-D-Glucan <=> D-Glucose. 1,3-beta-D-Glucan + H2O <=> D-Glucose + 1,3-beta-D-Glucan (R00308, EC 3.2.1.39). Catalysed by glucan endo-1,3-beta-glucosidase 1/2/3: 111487641, 111488068, 111489318, 111490002, 111495591; glucan endo-1,3-beta-glucosidase 4: 111485438, 111491597, 111498933; glucan endo-1,3-beta-glucosidase 5/6: 111472428, 111480957, 111485348.
* beta-D-Glucoside <=> D-Glucose. beta-D-Glucoside + H2O <=> D-Glucose + ROH (R03527, EC 3.2.1.21). Catalysed by beta-glucosidase: 111466814, 111480568, 111482472, 111492124, 111493363, 111496549; beta-glucosidase: 111467651, 111468112, 111469476, 111473438, 111479898, 111485719; beta-glucosidase: 111476863, 111482003, 111483035, 111490063, 111495299.
* UDP-glucuronate <=> UDP-apiose. UDP-glucuronate <=> UDP-apiose + CO2 (R01386). Catalysed by UDP-apiose/xylose synthase: 111484099, 111490895.
* D-Glucuronolactone <=> D-Glucarate. D-Glucuronolactone + NAD+ + 2 H2O <=> D-Glucarate + NADH + H+ (R02957, EC 1.2.1.3). Catalysed by aldehyde dehydrogenase (NAD+): 111477050, 111477051, 111480266, 111482755, 111490731, 111491755, 111496434, 111498024, 111499119; aldehyde dehydrogenase family 7 member A1: 111488616.
* O-Succinyl-L-homoserine <=> 2-Oxobutanoate. O-Succinyl-L-homoserine + H2O <=> 2-Oxobutanoate + Succinate + Ammonia (R00999, EC 2.5.1.48). Catalysed by cystathionine gamma-synthase: 111482275, 111500161.
* O-Succinyl-L-homoserine <=> L-Homocysteine. O-Succinyl-L-homoserine + Hydrogen sulfide <=> L-Homocysteine + Succinate (R01288, EC 2.5.1.48). Catalysed by cystathionine gamma-synthase: 111482275, 111500161.
* (GlcNAc)3 (LFuc)1 (Man)3 (Asn)1 <=> (GlcNAc)3 (LFuc)2 (Man)3. GDP-L-fucose + G10770 <=> GDP + G05477 (R11318, EC 2.4.1.214). Catalysed by glycoprotein 3-alpha-L-fucosyltransferase: 111470944, 111482907.
* (GlcNAc)4 (Man)3 (Asn)1 <=> (GlcNAc)4 (Man)3 (Xyl)1 (Asn)1. UDP-D-xylose + G00015 <=> UDP + G00179 (R06016, EC 2.4.2.38). Catalysed by glycoprotein 2-beta-D-xylosyltransferase: 111477326.
* (GlcNAc)4 (Man)3 (Xyl)1 (Asn)1 <=> (GlcNAc)4 (LFuc)1 (Man)3 (Xyl)1 (Asn)1. GDP-L-fucose + G00179 <=> GDP + G13056 (R09318, EC 2.4.1.214). Catalysed by glycoprotein 3-alpha-L-fucosyltransferase: 111470944, 111482907.
* Indole-3-acetaldehyde <=> Indole-3-acetate. Indole-3-acetaldehyde + NAD+ + H2O <=> Indole-3-acetate + NADH + H+ (R02678, EC 1.2.1.3). Catalysed by aldehyde dehydrogenase (NAD+): 111477050, 111477051, 111480266, 111482755, 111490731, 111491755, 111496434, 111498024, 111499119; aldehyde dehydrogenase family 7 member A1: 111488616.
* Indolepyruvate <=> Indole-3-acetate. Indolepyruvate + NADPH + H+ + Oxygen <=> Indole-3-acetate + NADP+ + H2O + CO2 (R10181, EC 1.14.13.168). Catalysed by indole-3-pyruvate monooxygenase: 111466845, 111470307, 111472215, 111473159, 111475610, 111479822, 111480605, 111482394, 111485194, 111488259, 111488498, 111491238, 111491978, 111492341, 111496215, 111496231, 111498128.
* (Indol-3-yl)acetamide <=> Indole-3-acetate. (Indol-3-yl)acetamide + H2O <=> Indole-3-acetate + Ammonia (R03096, EC 3.5.1.4). Catalysed by amidase: 111467873, 111468076, 111486234.
* L-Tryptophan <=> Indolepyruvate. L-Tryptophan + Pyruvate <=> Indolepyruvate + L-Alanine (R10180, EC 2.6.1.99). Catalysed by L-tryptophan---pyruvate aminotransferase: 111470731, 111485740, 111490275, 111495051, 111496597.
* 3,4-Dihydroxy-L-phenylalanine <=> L-Tyrosine. Oxygen + 2 L-Tyrosine <=> 2 3,4-Dihydroxy-L-phenylalanine (R00031, EC 1.10.3.1). Catalysed by polyphenol oxidase: 111490108, 111495764, 111495765.
* 3,4-Dihydroxy-L-phenylalanine <=> Dopaquinone. Oxygen + 2 3,4-Dihydroxy-L-phenylalanine <=> 2 Dopaquinone + 2 H2O (R00045, EC 1.10.3.1). Catalysed by polyphenol oxidase: 111490108, 111495764, 111495765.
* 3-Hydroxyanthranilate <=> Cinnavalininate. 2 3-Hydroxyanthranilate + 4 Oxygen <=> Cinnavalininate + 2 Superoxide + 2 Hydrogen peroxide + 2 H+ (R02670, EC 1.11.1.6). Catalysed by catalase: 111476689, 111480906, 111493962, 111496591.
* Nicotinate D-ribonucleotide <=> Nicotinate. Nicotinate D-ribonucleotide + Diphosphate + ADP + Orthophosphate <=> Nicotinate + 5-Phospho-alpha-D-ribose 1-diphosphate + ATP + H2O + H+ (R01724, EC 6.3.4.21). Catalysed by nicotinate phosphoribosyltransferase: 111483794, 111499647.
* Nicotinate D-ribonucleotide <=> Deamino-NAD+. Deamino-NAD+ + H2O <=> AMP + Nicotinate D-ribonucleotide (R03004, EC 3.6.1.22, 3.6.1.9). Catalysed by ectonucleotide pyrophosphatase/phosphodiesterase family member 1/3: 111465523, 111493831; NAD+ diphosphatase: 111493692, 111499124.
* Nicotinate D-ribonucleotide <=> Nicotinate D-ribonucleoside. Nicotinate D-ribonucleotide + H2O <=> Nicotinate D-ribonucleoside + Orthophosphate (R03346, EC 3.1.3.5, 3.1.3.-). Catalysed by 5'/3'-nucleotidase: 111472327, 111479092, 111479950, 111492732; pyrimidine and pyridine-specific 5'-nucleotidase: 111487131.
* Nicotinate D-ribonucleoside <=> Nicotinate. Nicotinate D-ribonucleoside + H2O <=> Nicotinate + D-Ribose (R10046, EC 3.2.2.3). Catalysed by uridine nucleosidase: 111471235, 111472617, 111472628.
* NAD+ <=> NADP+. ATP + NAD+ <=> ADP + NADP+ (R00104, EC 2.7.1.23). Catalysed by NAD+ kinase: 111466795, 111480814, 111485429, 111487544, 111489732.
* NAD+ <=> Nicotinamide. NAD+ + Histone N6-acetyl-L-lysine + H2O <=> Nicotinamide + Histone-L-lysine + O-Acetyl-ADP-ribose + H+ (R10633, EC 2.3.1.286). Catalysed by NAD-dependent protein deacetylase/lipoamidase sirtuin 4: 111499755; NAD-dependent protein deacetylase sirtuin 6: 111476427.
* NAD+ <=> Nicotinamide. NAD+ + Protein N6-acetyl-L-lysine + H2O <=> Nicotinamide + Protein lysine + O-Acetyl-ADP-ribose + H+ (R10634, EC 2.3.1.286). Catalysed by NAD-dependent protein deacetylase/lipoamidase sirtuin 4: 111499755; NAD-dependent protein deacetylase sirtuin 6: 111476427.
* dGDP <=> dGTP. dGTP + Pyruvate <=> dGDP + Phosphoenolpyruvate (R01858, EC 2.7.1.40). Catalysed by pyruvate kinase: 111466507, 111467769, 111470625, 111471200, 111471201, 111475842, 111477988, 111482565, 111482878, 111483663, 111490915, 111491658, 111494735, 111499365.
* dGDP <=> dGMP. ATP + dGMP <=> ADP + dGDP (R02090, EC 2.7.4.8). Catalysed by guanylate kinase: 111466032, 111467216, 111472329, 111479039.
* dCDP <=> dCMP. ATP + dCMP <=> ADP + dCDP (R01665, EC 2.7.4.14). Catalysed by UMP-CMP kinase: 111473479, 111473827, 111479784, 111483492, 111487539, 111494238.
* dCDP <=> dCMP. dCDP + H2O <=> dCMP + Orthophosphate (R01667, EC 3.6.1.12). Catalysed by dCTP diphosphatase: 111471548, 111479227, 111479510, 111484985, 111488146, 111492910, 111497558.
* Links Enzyme N6-(lipoyl)lysine + 4-Methyl-2-oxopentanoate and [Dihydrolipoyllysine-residue (2-methylpropanoyl)transferase] S-(3-methylbutanoyl)dihydrolipoyllysine. 4-Methyl-2-oxopentanoate + Enzyme N6-(lipoyl)lysine <=> [Dihydrolipoyllysine-residue (2-methylpropanoyl)transferase] S-(3-methylbutanoyl)dihydrolipoyllysine + CO2 (R01702, EC 1.2.4.4). Catalysed by 2-oxoisovalerate dehydrogenase E1 component subunit alpha: 111473857, 111478096, 111480578; 2-oxoisovalerate dehydrogenase E1 component subunit beta: 111484908.
* (22S)-22-Hydroxycampest-4-en-3-one <=> Campest-4-en-3-one. Campest-4-en-3-one + Oxygen + [Reduced NADPH---hemoprotein reductase] <=> (22S)-22-Hydroxycampest-4-en-3-one + [Oxidized NADPH---hemoprotein reductase] + H2O (R07452, EC 1.14.14.178). Catalysed by steroid 22S-hydroxylase: 111479953; steroid 22S-hydroxylase: 111487092.
* 22alpha-Hydroxy-5alpha-campestan-3-one <=> 5alpha-Campestan-3-one. 5alpha-Campestan-3-one + Oxygen + [Reduced NADPH---hemoprotein reductase] <=> 22alpha-Hydroxy-5alpha-campestan-3-one + [Oxidized NADPH---hemoprotein reductase] + H2O (R07453, EC 1.14.14.178). Catalysed by steroid 22S-hydroxylase: 111479953; steroid 22S-hydroxylase: 111487092.
* 5alpha-Campestan-3-one <=> Campest-4-en-3-one. Campest-4-en-3-one + NADPH + H+ <=> 5alpha-Campestan-3-one + NADP+ (R07429, EC 1.3.1.22). Catalysed by steroid 5-alpha-reductase: 111481932.
* 6-Deoxoteasterone <=> 6-Deoxocathasterone. 6-Deoxocathasterone + Oxygen <=> 6-Deoxoteasterone + H2O (R07448, EC 1.14.-.-). Catalysed by 3-epi-6-deoxocathasterone 23-monooxygenase: 111496682; 3-epi-6-deoxocathasterone 23-monooxygenase: 111479936.
* 3-Dehydro-6-deoxoteasterone <=> 6-Deoxoteasterone. 6-Deoxoteasterone + [Reduced NADPH---hemoprotein reductase] + Oxygen <=> 3-Dehydro-6-deoxoteasterone + [Oxidized NADPH---hemoprotein reductase] + 2 H2O (R12965, EC 1.14.19.79). Catalysed by 3beta,22alpha-dihydroxysteroid 3-dehydrogenase: 111484767, 111490939.
* 1,4-beta-D-Mannan <=> D-Mannose. 1,4-beta-D-Mannan + (n-1) H2O <=> n D-Mannose (R01332, EC 3.2.1.78). Catalysed by mannan endo-1,4-beta-mannosidase: 111469612, 111475014, 111478457, 111480874, 111483854, 111487238, 111488922, 111497104.
* GDP-mannose <=> GDP-L-gulose (R07672, EC 5.1.3.18). Catalysed by GDP-D-mannose 3', 5'-epimerase: 111465572, 111493789.
* GDP-L-gulose <=> GDP-L-galactose (R07673, EC 5.1.3.-). Catalysed by GDP-D-mannose 3', 5'-epimerase: 111465572, 111493789.
* Ascorbate <=> Dehydroascorbate. Oxygen + 2 Ascorbate <=> 2 Dehydroascorbate + 2 H2O (R00068, EC 1.10.3.3). Catalysed by L-ascorbate oxidase: 111466657, 111472953, 111483759, 111483763, 111485412, 111490929, 111490931, 111490934, 111495278.
* Ascorbate <=> Monodehydroascorbate. NAD+ + 2 Ascorbate <=> NADH + 2 Monodehydroascorbate + H+ (R00095, EC 1.6.5.4). Catalysed by monodehydroascorbate reductase (NADH): 111469045, 111471214, 111478497, 111481646, 111483271, 111486955, 111489099.
* Ascorbate <=> Dehydroascorbate. Ascorbate + Hydrogen peroxide <=> Dehydroascorbate + 2 H2O (R00644, EC 1.11.1.11). Catalysed by L-ascorbate peroxidase: 111468480, 111469373, 111478732, 111484522, 111486242, 111487023, 111489480, 111492742, 111496267, 111499924.
* Ascorbate <=> Dehydroascorbate. Dehydroascorbate + 2 Glutathione <=> Glutathione disulfide + Ascorbate (R01108, EC 1.8.5.1). Catalysed by glutathione dehydrogenase/transferase: 111476861, 111482062, 111483874, 111483885.
* Ascorbate <=> Monodehydroascorbate. 2 Ascorbate + Hydrogen peroxide <=> 2 Monodehydroascorbate + 2 H2O (R09540, EC 1.11.1.11). Catalysed by L-ascorbate peroxidase: 111468480, 111469373, 111478732, 111484522, 111486242, 111487023, 111489480, 111492742, 111496267, 111499924.
* Formate <=> CO2. Formate + NAD+ <=> H+ + CO2 + NADH (R00519, EC 1.17.1.9). Catalysed by formate dehydrogenase: 111481834.
* Oxalate <=> Oxalyl-CoA. ATP + Oxalate + CoA <=> AMP + Diphosphate + Oxalyl-CoA (R01558, EC 6.2.1.8). Catalysed by oxalate---CoA ligase: 111471512, 111490818.
* 4-Guanidinobutanamide <=> 4-Guanidinobutanoate. 4-Guanidinobutanamide + H2O <=> 4-Guanidinobutanoate + Ammonia (R03180, EC 3.5.1.4). Catalysed by amidase: 111467873, 111468076, 111486234.
* Indole <=> L-Tryptophan. L-Serine + Indole <=> L-Tryptophan + H2O (R00674, EC 4.2.1.20). Catalysed by tryptophan synthase alpha chain: 111466992; tryptophan synthase beta chain: 111480575, 111490065; tryptophan synthase beta chain: 111489338.
* Pyridoxal phosphate <=> Pyridoxamine phosphate. Pyridoxamine phosphate + H2O + Oxygen <=> Pyridoxal phosphate + Ammonia + Hydrogen peroxide (R00277, EC 1.4.3.5). Catalysed by pyridoxamine 5'-phosphate oxidase: 111480118.
* Pyridoxamine phosphate <=> Pyridoxamine. ATP + Pyridoxamine <=> ADP + Pyridoxamine phosphate (R02493, EC 2.7.1.35). Catalysed by pyridoxine kinase: 111482527, 111493128.
* Pyridoxamine phosphate <=> Pyridoxamine. Pyridoxamine + Orthophosphate <=> Pyridoxamine phosphate + H2O (R02494, EC 3.1.3.74). Catalysed by pyridoxal phosphate phosphatase PHOSPHO2: 111485269, 111488692, 111494638.
* D-Gluconic acid <=> 6-Phospho-D-gluconate. ATP + D-Gluconic acid <=> ADP + 6-Phospho-D-gluconate (R01737, EC 2.7.1.12). Catalysed by gluconokinase: 111490938.
* O-Phospho-L-serine <=> L-Cysteine. O-Phospho-L-serine + Hydrogen sulfide <=> L-Cysteine + Orthophosphate (R07274, EC 2.5.1.47). Catalysed by cysteine synthase: 111465603, 111466399, 111473555, 111473556, 111476428, 111492818, 111493685, 111495347, 111495355.
* N-Formyl-4-amino-5-aminomethyl-2-methylpyrimidine <=> 4-Amino-5-aminomethyl-2-methylpyrimidine. N-Formyl-4-amino-5-aminomethyl-2-methylpyrimidine + H2O <=> 4-Amino-5-aminomethyl-2-methylpyrimidine + Formate (R11313, EC 3.5.1.-). Catalysed by formylaminopyrimidine deformylase / aminopyrimidine aminohydrolase: 111494398.
* 4-Amino-5-aminomethyl-2-methylpyrimidine <=> 4-Amino-5-hydroxymethyl-2-methylpyrimidine. 4-Amino-5-aminomethyl-2-methylpyrimidine + H2O <=> 4-Amino-5-hydroxymethyl-2-methylpyrimidine + Ammonia (R09993, EC 3.5.99.-). Catalysed by formylaminopyrimidine deformylase / aminopyrimidine aminohydrolase: 111494398; thiamine phosphate phosphatase / amino-HMP aminohydrolase: 111485408.
* Androstenedione <=> 5alpha-Androstane-3,17-dione. 5alpha-Androstane-3,17-dione + NADP+ <=> Androstenedione + NADPH + H+ (R10242, EC 1.3.1.22). Catalysed by 3-oxo-5-alpha-steroid 4-dehydrogenase 3 / polyprenol reductase: 111469837.
* Estrone <=> Estradiol-17beta. Estradiol-17beta + NAD+ <=> Estrone + NADH + H+ (R02352, EC 1.1.1.62). Catalysed by 17beta-estradiol 17-dehydrogenase / very-long-chain 3-oxoacyl-CoA reductase: 111466497, 111491871, 111492945, 111496062.
* Estriol <=> 16alpha-Hydroxyestrone. Estriol + NAD+ <=> 16alpha-Hydroxyestrone + NADH + H+ (R04681, EC 1.1.1.62). Catalysed by 17beta-estradiol 17-dehydrogenase / very-long-chain 3-oxoacyl-CoA reductase: 111466497, 111491871, 111492945, 111496062.
* Estriol <=> 16alpha-Hydroxyestrone. Estriol + NADP+ <=> 16alpha-Hydroxyestrone + NADPH + H+ (R04682, EC 1.1.1.62). Catalysed by 17beta-estradiol 17-dehydrogenase / very-long-chain 3-oxoacyl-CoA reductase: 111466497, 111491871, 111492945, 111496062.
* Estrone <=> Estradiol-17beta. Estradiol-17beta + NADP+ <=> Estrone + NADPH + H+ (R02353, EC 1.1.1.62). Catalysed by 17beta-estradiol 17-dehydrogenase / very-long-chain 3-oxoacyl-CoA reductase: 111466497, 111491871, 111492945, 111496062.
* Thymidine <=> dTMP. ATP + Thymidine <=> ADP + dTMP (R01567, EC 2.7.1.21). Catalysed by thymidine kinase: 111466371, 111483705.
* dTMP <=> dTDP. dTDP + H2O <=> dTMP + Orthophosphate (R02092, EC 3.6.1.5). Catalysed by apyrase: 111471351, 111493176; apyrase: 111466003, 111476496, 111478226.
* dTDP <=> dTTP. dTTP + H2O <=> dTDP + Orthophosphate (R02095, EC 3.6.1.5). Catalysed by apyrase: 111471351, 111493176; apyrase: 111466003, 111476496, 111478226.
* dTTP <=> dTMP. dTTP + H2O <=> dTMP + Diphosphate (R11323, EC 3.6.1.9). Catalysed by ectonucleotide pyrophosphatase/phosphodiesterase family member 1/3: 111465523, 111493831.
* Thymidine <=> dTMP. dTMP + H2O <=> Thymidine + Orthophosphate (R01569, EC 3.1.3.5, 3.1.3.89). Catalysed by 5'/3'-nucleotidase: 111472327, 111479092, 111479950, 111492732; 5'-deoxynucleotidase: 111468637, 111468905, 111487961, 111494015.
